Pathway: Sulfur cycle - Roseovarius rhodophyticola
KEGG pathway rrl01320
Organism: Roseovarius rhodophyticola (Prokaryotes > Bacteria > Alphaproteobacteria > Roseovarius)
Derived from the reference map by orthology, which does not show that the pathway is active here.
Only part of this genome's gene assignments is listed here.
Class: Pathway map

[Reactions]
* Thiosulfate => Sulfate. Thiosulfate + 5 H2O + 8 Ferricytochrome c <=> 2 Sulfate + 8 Ferrocytochrome c + 10 H+ (R10151). Catalysed by L-cysteine S-thiosulfotransferase: soxA (RZS32_013630); L-cysteine S-thiosulfotransferase: soxX (RZS32_013615); sulfane dehydrogenase subunit SoxC: soxC (RZS32_013640); sulfur-oxidizing protein SoxY: soxY (RZS32_013620); sulfur-oxidizing protein SoxZ: soxZ (RZS32_013625); S-disulfanyl-L-cysteine oxidoreductase SoxD: RZS32_013645.
* Links S,S-Dimethyl-beta-propiothetin and Acrylic acid + Dimethyl sulfide. S,S-Dimethyl-beta-propiothetin <=> Dimethyl sulfide + Acrylic acid (R02574, EC 4.4.1.3). Catalysed by dimethylpropiothetin dethiomethylase: RZS32_001560; dimethylpropiothetin dethiomethylase: dddP (RZS32_010375).

[Modules complete in this genome]
* Cysteine biosynthesis, serine => cysteine (M00021)
* Sulfur oxidation, SOX system, thiosulfate => sulfate (M00595)
